AGORA2 Salmonella enterica subsp enterica serovar Enteritidis str 576709: NAD metabolism
Organism: Salmonella enterica subsp enterica serovar Enteritidis str 576709
19 reactions and 30 genes.

- L-aspartate + H2O + O2 => Hydrogen peroxide + Ammonium + Oxaloacetate in the cytosol. L-aspartate oxidase (EC 1.4.3.16), encoded by SEEE6709_RS27555 or WP_000989184.1.
- L-aspartate + Fumarate => H+ + Iminoaspartate + Succinate in the cytosol. L-aspartate oxidase (EC 1.4.3.16), no gene assigned.
- Dihydroxyacetone phosphate + Iminoaspartate => 2 H2O + phosphate + quinolinate(2-) in the cytosol. quinolinate synthase (EC 4.1.99.-), encoded by 887063.3.1924.peg.
- 2 H+ + 5-Phospho-alpha-D-ribose 1-diphosphate + quinolinate(2-) => CO2 + Nicotinate D-ribonucleotide + Diphosphate in the cytosol. Nicotinate-Nucleotide Diphosphorylase (Carboxylating) (EC 2.4.2.19), encoded by 887063.3.3047.peg.
- ATP + H+ + Nicotinate D-ribonucleotide => Deamino-NAD+ + Diphosphate in the cytosol. Nicotinate-Nucleotide Adenylyltransferase (EC 2.7.7.1, 2.7.7.18), encoded by 887063.3.1370.peg.
- ATP + Deamino-NAD+ + Ammonium => AMP + H+ + NAD+ + Diphosphate in the cytosol. NAD synthase (nh3) (EC 6.3.1.5, 6.3.5.1), encoded by 887063.3.2280.peg.
- ATP + Deamino-NAD+ + L-glutamine + H2O => AMP + L-glutamate + H+ + NAD+ + Diphosphate in the cytosol. NAD Synthase (Glutamine-Hydrolysing) (EC 6.3.5.1), encoded by WP_000970028.1.
- 5,6-Dimethylbenzimidazole + Nicotinate D-ribonucleotide => N1-(5-Phospho-alpha-D-ribosyl)-5,6-dimethylbenzimidazole + H+ + Nicotinate in the cytosol. Nicotinate-nucleotide dimethylbenzimidazole phosphoribosyltransferase (EC 2.4.2.21), encoded by WP_001193983.1 or SEEE6709_RS36105.
- H+ + Nicotinate + 5-Phospho-alpha-D-ribose 1-diphosphate => Nicotinate D-ribonucleotide + Diphosphate in the cytosol. NAPRTase (EC 2.4.2.11), encoded by WP_000191404.1 or SEEE6709_RS26620.
- H2O + Nicotinate D-ribonucleotide => Nicotinate D-ribonucleoside + phosphate in the cytosol. Nicotinate D-Ribonucleotide Phosphohydrolase (EC 3.1.3.-, 3.1.3.5), encoded by SEEE6709_RS47080 or SEEE6709_RS32570 or SEEE6709_RS37725 or SEEE6709_RS31330.
- H+ + Nicotinate + alpha-D-Ribose 1-phosphate <=> Nicotinate D-ribonucleoside + phosphate in the cytosol. nucleotide phosphatase (EC 2.4.2.1), encoded by SEEE6709_RS38015 or (WP_001119748.1 or WP_000224865.1).
- L-aspartate + O2 => Hydrogen peroxide + H+ + Iminoaspartate in the cytosol. L-aspartate oxidase (EC 1.4.3.16), encoded by 887063.3.708.peg.
- ATP + NAD+ => ADP + H+ + NADP+ in the cytosol. NAD Kinase (EC 2.7.1.23), encoded by SEEE6709_RS43100.
- dTTP + NAD+ => dTDP + H+ + NADP+ in the cytosol. NAD kinase (dTTP) (EC 2.7.1.23), encoded by SEEE6709_RS43100.
- ATP + H+ + NMN => NAD+ + Diphosphate in the cytosol. nicotinamide-nucleotide adenylyltransferase (EC 2.7.7.1, 2.7.7.18), encoded by SEEE6709_RS37985 or SEEE6709_RS30625.
- ADP + H+ + NMN => ATP + N-Ribosylnicotinamide in the cytosol. NMN phosphatase (EC 3.1.3.2), encoded by SEEE6709_RS37985 or SEEE6709_RS37665.
- phosphate + N-Ribosylnicotinamide <=> H+ + Nicotinamide + alpha-D-Ribose 1-phosphate in the cytosol. Purine-Nucleoside Phosphorylase (EC 2.4.2.-, 2.4.2.1), encoded by SEEE6709_RS38015 or (WP_001119748.1 or WP_000224865.1).
- H2O + Nicotinamide => Nicotinate + Ammonium in the cytosol. nicotinamidase (EC 3.5.1.19), encoded by SEEE6709_RS35025 or WP_000106464.1.
- NAD+ + NADPH <=> NADH + NADP+ in the cytosol. NAD(P) transhydrogenase (B-specific) (EC 1.6.1.1), encoded by (SEEE6709_RS32455 or WP_001120789.1) or SEEE6709_RS39720 or (WP_000014056.1 or SEEE6709_RS39725).

Genes: SEEE6709_RS27555, WP_000989184.1, 887063.3.708.peg, SEEE6709_RS43100, 887063.3.2280.peg, WP_000970028.1, WP_000191404.1, SEEE6709_RS26620, SEEE6709_RS37985, SEEE6709_RS30625, SEEE6709_RS37665, SEEE6709_RS35025, WP_000106464.1, 887063.3.1370.peg, WP_001193983.1, SEEE6709_RS36105, 887063.3.3047.peg, SEEE6709_RS38015, WP_001119748.1, WP_000224865.1, SEEE6709_RS47080, SEEE6709_RS32570, SEEE6709_RS37725, SEEE6709_RS31330, 887063.3.1924.peg, SEEE6709_RS32455, WP_001120789.1, SEEE6709_RS39720, WP_000014056.1, SEEE6709_RS39725